Microbial metabolism in diverse environments - Haloimpatiens sporogenes
KEGG pathway hspg01120
Organism: Haloimpatiens sporogenes (Prokaryotes > Bacteria > Clostridia > Haloimpatiens)
Projected from a reference pathway through KEGG orthologs, so not all of it need apply to this organism.
Only part of this genome's gene assignments is listed here.
Class: Pathway map

Reactions:
  Fumarate <=> (S)-Malate. (S)-Malate <=> Fumarate + H2O (R01082, EC 4.2.1.2). Catalysed by fumarate hydratase subunit beta: ACER0A_012570.
  Acetaldehyde <=> Acetyl-CoA. Acetaldehyde + CoA + NAD+ <=> Acetyl-CoA + NADH + H+ (R00228, EC 1.2.1.10). Catalysed by acetaldehyde dehydrogenase / alcohol dehydrogenase: adhE (ACER0A_005860).
  3-Phospho-D-glyceroyl phosphate <=> D-Glyceraldehyde 3-phosphate. D-Glyceraldehyde 3-phosphate + Orthophosphate + NAD+ <=> 3-Phospho-D-glyceroyl phosphate + NADH + H+ (R01061, EC 1.2.1.12). Catalysed by glyceraldehyde 3-phosphate dehydrogenase (phosphorylating): gap (ACER0A_011245).
  D-Glyceraldehyde 3-phosphate <=> Glycerone phosphate (R01015, EC 5.3.1.1). Catalysed by triosephosphate isomerase (TIM): tpiA (ACER0A_011235).
  L-Glutamate <=> L-Glutamyl-tRNA(Glu). tRNA(Glu) + L-Glutamate + ATP <=> L-Glutamyl-tRNA(Glu) + Diphosphate + AMP (R05578, EC 6.1.1.17). Catalysed by glutamyl-tRNA synthetase: gltX (ACER0A_013750).
  Ethanol <=> Acetaldehyde. Ethanol + NAD+ <=> Acetaldehyde + NADH + H+ (R00754, EC 1.1.1.1). Catalysed by acetaldehyde dehydrogenase / alcohol dehydrogenase: adhE.
  Butanal <=> Butanoyl-CoA. Butanal + CoA + NAD+ <=> Butanoyl-CoA + NADH + H+ (R01172, EC 1.2.1.10). Catalysed by acetaldehyde dehydrogenase / alcohol dehydrogenase: adhE.
  2,3,4,5-Tetrahydrodipicolinate <=> (2S,4S)-4-Hydroxy-2,3,4,5-tetrahydrodipicolinate. 2,3,4,5-Tetrahydrodipicolinate + NAD+ + H2O <=> (2S,4S)-4-Hydroxy-2,3,4,5-tetrahydrodipicolinate + NADH + H+ (R04198, EC 1.17.1.8). Catalysed by 4-hydroxy-tetrahydrodipicolinate reductase: dapB (ACER0A_003460).
  2,3,4,5-Tetrahydrodipicolinate <=> (2S,4S)-4-Hydroxy-2,3,4,5-tetrahydrodipicolinate. 2,3,4,5-Tetrahydrodipicolinate + NADP+ + H2O <=> (2S,4S)-4-Hydroxy-2,3,4,5-tetrahydrodipicolinate + NADPH + H+ (R04199, EC 1.17.1.8). Catalysed by 4-hydroxy-tetrahydrodipicolinate reductase: dapB.
  trans-3-Chloro-2-propene-1-ol <=> trans-3-Chloroallyl aldehyde. trans-3-Chloro-2-propene-1-ol + NAD+ <=> trans-3-Chloroallyl aldehyde + NADH + H+ (R05233, EC 1.1.1.1). Catalysed by acetaldehyde dehydrogenase / alcohol dehydrogenase: adhE.
  cis-3-Chloro-2-propene-1-ol <=> cis-3-Chloroallyl aldehyde. cis-3-Chloro-2-propene-1-ol + NAD+ <=> cis-3-Chloroallyl aldehyde + NADH + H+ (R05234, EC 1.1.1.1). Catalysed by acetaldehyde dehydrogenase / alcohol dehydrogenase: adhE.
  1-Hydroxymethylnaphthalene <=> 1-Naphthaldehyde. 1-Hydroxymethylnaphthalene + NAD+ <=> 1-Naphthaldehyde + NADH + H+ (R06917, EC 1.1.1.1). Catalysed by acetaldehyde dehydrogenase / alcohol dehydrogenase: adhE.
  (2-Naphthyl)methanol <=> 2-Naphthaldehyde. (2-Naphthyl)methanol + NAD+ <=> 2-Naphthaldehyde + NADH + H+ (R06927, EC 1.1.1.1). Catalysed by acetaldehyde dehydrogenase / alcohol dehydrogenase: adhE.
